Viral life cycle - HIV-1 - Capnocytophaga sp. FDAARGOS_737
KEGG pathway capf03250
Organism: Capnocytophaga sp. FDAARGOS_737 (Prokaryotes > Bacteria > Bacteroidota > Capnocytophaga)
The steps and any description are KEGG's general ones. This genome's genes are matched to them by orthology.
Only part of this genome's gene assignments is listed here.
Class: Genetic Information Processing > Information processing in viruses

[Genes]
FOC45_01810: peptidylprolyl isomerase [K03767; EC 5.2.1.8]
FOC45_06055: peptidylprolyl isomerase [K03767; EC 5.2.1.8]
